Generated from BioCyc Pathway/Genome Database (SystemsBioinformatics/pub-data): heme a biosynthesis
Organism: Pseudomonas putida KT2440
4 reactions and 1 gene.

1. rxn05120, EC 2.5.1.141
   (2E,6E)-farnesyl diphosphate + ferroheme b + H2O → ferroheme o + diphosphate  (CCO-CYTOSOL)
   Genes: PP_0816
   Note: BIOCYC: HEMEOSYN-RXN

2. RXN-18428
   ferroheme o + a reduced electron acceptor + oxygen → ferroheme i + an oxidized electron acceptor + H2O  (CCO-CYTOSOL)
   Note: BIOCYC: RXN-18428

3. RXN-18430
   ferroheme i + a reduced electron acceptor + oxygen → hydroxyferroheme i + an oxidized electron acceptor + H2O  (CCO-CYTOSOL)
   Note: BIOCYC: RXN-18430

4. RXN-18431
   hydroxyferroheme i → ferroheme a + H2O  (CCO-CYTOSOL)
   Note: BIOCYC: RXN-18431